# 2-Oxocarboxylic acid metabolism - Defluviicoccus sp. SSA4
KEGG pathway dex01210
Organism: Defluviicoccus sp. SSA4 (Prokaryotes > Bacteria > Alphaproteobacteria > Defluviicoccus)
The steps and any description are KEGG's general ones. This genome's genes are matched to them by orthology.
Class: Pathway map

2-Oxocarboxylic acids, also called 2-oxo acids and alpha-keto acids, are the most elementary set of metabolites that includes pyruvate (2-oxopropanoate), 2-oxobutanoate, oxaloacetate (2-oxosuccinate) and 2-oxoglutarate. This diagram illustrates the architecture of chain extension and modification reaction modules for 2-oxocarboxylic acids. The chain extension module RM001 is a tricarboxylic pathway where acetyl-CoA derived carbon is used to extend the chain length by one. The chain modification modules RM002 (including RM032) and RM033, together with a reductive amination step (RC00006 or RC00036), generate basic and branched-chain amino acids, respectively. The modification module RM030 is used in the biosynthesis of glucosinolates, a class of plant secondary metabolites, for conversion to oxime followed by addition of thio-glucose moiety. Furthermore, the chain extension from 2-oxoadipate to 2-oxosuberate is followed by coenzyme B biosynthesis in methonogenic archaea.

## Valine/isoleucine biosynthesis, pyruvate => valine / 2-oxobutanoate => isoleucine (module M00019, complete in this genome)
1. Pyruvate => (S)-2-Acetolactate. (S)-2-Acetolactate + CO2 <=> 2 Pyruvate (R00226, EC 2.2.1.6). Catalysed by acetolactate synthase I/II/III large subunit: alsS (HWD60_09335), HWD60_17295; acetolactate synthase I/III small subunit: ilvN (HWD60_17300).
2. (S)-2-Acetolactate <=> 3-Hydroxy-3-methyl-2-oxobutanoic acid (R05071, EC 1.1.1.86). Catalysed by ketol-acid reductoisomerase: ilvC (HWD60_17305).
3. 3-Hydroxy-3-methyl-2-oxobutanoic acid => (R)-2,3-Dihydroxy-3-methylbutanoate. (R)-2,3-Dihydroxy-3-methylbutanoate + NADP+ <=> 3-Hydroxy-3-methyl-2-oxobutanoic acid + NADPH + H+ (R04440, EC 1.1.1.86). Catalysed by ketol-acid reductoisomerase: ilvC.
Alternative to steps 2-3: (S)-2-Acetolactate => (R)-2,3-Dihydroxy-3-methylbutanoate. (R)-2,3-Dihydroxy-3-methylbutanoate + NADP+ <=> (S)-2-Acetolactate + NADPH + H+ (R04439, EC 1.1.1.86). Catalysed by ketol-acid reductoisomerase: ilvC.
4. (R)-2,3-Dihydroxy-3-methylbutanoate => 3-Methyl-2-oxobutanoic acid. (R)-2,3-Dihydroxy-3-methylbutanoate <=> 3-Methyl-2-oxobutanoic acid + H2O (R04441, EC 4.2.1.9). Catalysed by dihydroxy-acid dehydratase: ilvD (HWD60_14710).
5. 3-Methyl-2-oxobutanoic acid <=> L-Valine. L-Valine + 2-Oxoglutarate <=> 3-Methyl-2-oxobutanoic acid + L-Glutamate (R01214, EC 2.6.1.42). Catalysed by branched-chain amino acid aminotransferase: HWD60_16915.
6. New starting compound: 2-Oxobutanoate => (S)-2-Aceto-2-hydroxybutanoate. Pyruvate + 2-Oxobutanoate <=> (S)-2-Aceto-2-hydroxybutanoate + CO2 (R08648, EC 2.2.1.6). Catalysed by acetolactate synthase I/II/III large subunit: alsS, HWD60_17295; acetolactate synthase I/III small subunit: ilvN.
7. (S)-2-Aceto-2-hydroxybutanoate <=> (R)-3-Hydroxy-3-methyl-2-oxopentanoate (R05069, EC 1.1.1.86). Catalysed by ketol-acid reductoisomerase: ilvC.
8. (R)-3-Hydroxy-3-methyl-2-oxopentanoate => (R)-2,3-Dihydroxy-3-methylpentanoate. (R)-2,3-Dihydroxy-3-methylpentanoate + NADP+ <=> (R)-3-Hydroxy-3-methyl-2-oxopentanoate + NADPH + H+ (R05068, EC 1.1.1.86). Catalysed by ketol-acid reductoisomerase: ilvC.
9. (R)-2,3-Dihydroxy-3-methylpentanoate => (S)-3-Methyl-2-oxopentanoic acid. (R)-2,3-Dihydroxy-3-methylpentanoate <=> (S)-3-Methyl-2-oxopentanoic acid + H2O (R05070, EC 4.2.1.9). Catalysed by dihydroxy-acid dehydratase: ilvD.
10. (S)-3-Methyl-2-oxopentanoic acid <=> L-Isoleucine. L-Isoleucine + 2-Oxoglutarate <=> (S)-3-Methyl-2-oxopentanoic acid + L-Glutamate (R02199, EC 2.6.1.42). Catalysed by branched-chain amino acid aminotransferase: HWD60_16915.

## Citrate cycle, first carbon oxidation, oxaloacetate => 2-oxoglutarate (module M00010, complete in this genome)
1. Oxaloacetate + Acetyl-CoA => Citrate. Citrate + CoA <=> Acetyl-CoA + H2O + Oxaloacetate (R00351, EC 2.3.3.1). Catalysed by citrate synthase: gltA (HWD60_08665).
2. Citrate => Isocitrate. Citrate <=> cis-Aconitate + H2O (R01325, EC 4.2.1.3). Catalysed by aconitate hydratase A / 2-methylisocitrate dehydratase: acnA (HWD60_11570). Then: Isocitrate <=> cis-Aconitate + H2O (R01900, EC 4.2.1.3). Catalysed by aconitate hydratase A / 2-methylisocitrate dehydratase: acnA. Alternatively: Citrate <=> Isocitrate (R01324, EC 4.2.1.3). Catalysed by aconitate hydratase A / 2-methylisocitrate dehydratase: acnA.
3. Isocitrate => 2-Oxoglutarate. Isocitrate + NADP+ <=> Oxalosuccinate + NADPH + H+ (R01899, EC 1.1.1.42). Catalysed by isocitrate dehydrogenase: HWD60_10100. Then: Oxalosuccinate <=> 2-Oxoglutarate + CO2 (R00268, EC 1.1.1.42). Catalysed by isocitrate dehydrogenase: HWD60_10100. Alternatively: Isocitrate + NADP+ <=> 2-Oxoglutarate + CO2 + NADPH + H+ (R00267, EC 1.1.1.42). Catalysed by isocitrate dehydrogenase: HWD60_10100.

## Ornithine biosynthesis, glutamate => ornithine (module M00028, complete in this genome)
1. L-Glutamate => N-Acetyl-L-glutamate. Acetyl-CoA + L-Glutamate <=> CoA + N-Acetyl-L-glutamate (R00259, EC 2.3.1.1). Catalysed by glutamate N-acetyltransferase / amino-acid N-acetyltransferase: argJ (HWD60_05700).
2. N-Acetyl-L-glutamate => N-Acetyl-L-glutamate 5-phosphate. ATP + N-Acetyl-L-glutamate <=> ADP + N-Acetyl-L-glutamate 5-phosphate (R02649, EC 2.7.2.8). Catalysed by acetylglutamate kinase: argB (HWD60_18795).
3. N-Acetyl-L-glutamate 5-phosphate => N-Acetyl-L-glutamate 5-semialdehyde. N-Acetyl-L-glutamate 5-semialdehyde + Orthophosphate + NADP+ <=> N-Acetyl-L-glutamate 5-phosphate + NADPH + H+ (R03443, EC 1.2.1.38). Catalysed by N-acetyl-gamma-glutamyl-phosphate reductase: HWD60_17185.
4. N-Acetyl-L-glutamate 5-semialdehyde => N-Acetylornithine. N-Acetylornithine + 2-Oxoglutarate <=> N-Acetyl-L-glutamate 5-semialdehyde + L-Glutamate (R02283, EC 2.6.1.11). Catalysed by acetylornithine/N-succinyldiaminopimelate aminotransferase: HWD60_08960.
5. N-Acetylornithine => L-Ornithine. N-Acetylornithine + H2O <=> Acetate + L-Ornithine (R00669, EC 3.5.1.16). Catalysed by acetylornithine deacetylase: argE (HWD60_04335). Alternatively: N-Acetylornithine + L-Glutamate <=> L-Ornithine + N-Acetyl-L-glutamate (R02282, EC 2.3.1.35). Catalysed by glutamate N-acetyltransferase / amino-acid N-acetyltransferase: argJ.

## Leucine biosynthesis, 2-oxoisovalerate => 2-oxoisocaproate (module M00432, complete in this genome)
1. 3-Methyl-2-oxobutanoic acid + Acetyl-CoA => alpha-Isopropylmalate. alpha-Isopropylmalate + CoA <=> Acetyl-CoA + 3-Methyl-2-oxobutanoic acid + H2O (R01213, EC 2.3.3.13). Catalysed by 2-isopropylmalate synthase: HWD60_03805, HWD60_11675.
2. alpha-Isopropylmalate => (2R,3S)-3-Isopropylmalate. alpha-Isopropylmalate <=> 2-Isopropylmaleate + H2O (R03968, EC 4.2.1.33). Catalysed by 3-isopropylmalate dehydratase: leuC (HWD60_07195). Then: (2R,3S)-3-Isopropylmalate <=> 2-Isopropylmaleate + H2O (R04001, EC 4.2.1.33). Catalysed by 3-isopropylmalate dehydratase: leuC.
3. (2R,3S)-3-Isopropylmalate => 4-Methyl-2-oxopentanoate. (2R,3S)-3-Isopropylmalate + NAD+ <=> (2S)-2-Isopropyl-3-oxosuccinate + NADH + H+ (R04426, EC 1.1.1.85). Catalysed by 3-isopropylmalate dehydrogenase: leuB (HWD60_07200). Then: 4-Methyl-2-oxopentanoate + CO2 <=> (2S)-2-Isopropyl-3-oxosuccinate (R01652). Non-enzymatic.

## Pyruvate oxidation, pyruvate => acetyl-CoA (module M00307, complete in this genome)
1. Pyruvate + Thiamin diphosphate => 2-(alpha-Hydroxyethyl)thiamine diphosphate. Pyruvate + Thiamin diphosphate <=> 2-(alpha-Hydroxyethyl)thiamine diphosphate + CO2 (R00014, EC 1.2.4.1, 2.2.1.6). Catalysed by pyruvate dehydrogenase E1 component subunit alpha: pdhA (HWD60_08175); acetolactate synthase I/II/III large subunit: alsS, HWD60_17295; acetolactate synthase I/III small subunit: ilvN.
2. 2-(alpha-Hydroxyethyl)thiamine diphosphate + Enzyme N6-(lipoyl)lysine <=> [Dihydrolipoyllysine-residue acetyltransferase] S-acetyldihydrolipoyllysine + Thiamin diphosphate (R03270, EC 1.2.4.1). Catalysed by pyruvate dehydrogenase E1 component subunit alpha: pdhA.
3. [Dihydrolipoyllysine-residue acetyltransferase] S-acetyldihydrolipoyllysine => Acetyl-CoA + Enzyme N6-(dihydrolipoyl)lysine. Reaction R02569. No gene is listed for this step.
Alternative to steps 1-3: Pyruvate => Acetyl-CoA. Pyruvate + CoA + NAD+ <=> Acetyl-CoA + CO2 + NADH + H+ (R00209, EC 1.2.1.104). Catalysed by pyruvate dehydrogenase E1 component subunit alpha: pdhA; dihydrolipoyl dehydrogenase: HWD60_07445, lpdA (HWD60_08190). Alternatively: 2 Reduced ferredoxin + Acetyl-CoA + CO2 + 2 H+ <=> 2 Oxidized ferredoxin + Pyruvate + CoA (R01196, EC 1.2.7.1, 1.2.7.11). Catalysed by 2-oxoglutarate/2-oxoacid ferredoxin oxidoreductase subunit alpha: HWD60_05465, HWD60_18425; 2-oxoglutarate/2-oxoacid ferredoxin oxidoreductase subunit beta: HWD60_05470, HWD60_18420; pyruvate-ferredoxin/flavodoxin oxidoreductase: nifJ (HWD60_06705). Alternatively: Pyruvate + CoA + Oxidized flavodoxin <=> Acetyl-CoA + CO2 + Reduced flavodoxin (R10866, EC 1.2.8.1). Catalysed by pyruvate-ferredoxin/flavodoxin oxidoreductase: nifJ.
4. Enzyme N6-(dihydrolipoyl)lysine => Enzyme N6-(lipoyl)lysine. Enzyme N6-(dihydrolipoyl)lysine + NAD+ <=> Enzyme N6-(lipoyl)lysine + NADH + H+ (R07618, EC 1.8.1.4). Catalysed by dihydrolipoyl dehydrogenase: HWD60_07445, lpdA.

## Further reactions
D-erythro-3-Methylmalate => 2-Oxobutanoate. 2-Oxobutanoate + CO2 + NADH + H+ <=> D-erythro-3-Methylmalate + NAD+ (R00994, EC 1.1.1.85). Catalysed by 3-isopropylmalate dehydrogenase: leuB.
L-Aspartate => 4-Phospho-L-aspartate. ATP + L-Aspartate <=> ADP + 4-Phospho-L-aspartate (R00480, EC 2.7.2.4). Catalysed by aspartate kinase: HWD60_18195.
4-Phospho-L-aspartate => L-Aspartate 4-semialdehyde. L-Aspartate 4-semialdehyde + Orthophosphate + NADP+ <=> 4-Phospho-L-aspartate + NADPH + H+ (R02291, EC 1.2.1.11). Catalysed by aspartate-semialdehyde dehydrogenase: HWD60_12880.
Links 2-Oxoglutarate + L-Phenylalanine and L-Glutamate + Phenylpyruvate. L-Phenylalanine + 2-Oxoglutarate <=> Phenylpyruvate + L-Glutamate (R00694, EC 2.6.1.1). Catalysed by aspartate aminotransferase: HWD60_14520.
Links 2-Oxoglutarate + L-Tyrosine and L-Glutamate + 3-(4-Hydroxyphenyl)pyruvate. L-Tyrosine + 2-Oxoglutarate <=> 3-(4-Hydroxyphenyl)pyruvate + L-Glutamate (R00734, EC 2.6.1.1). Catalysed by aspartate aminotransferase: HWD60_14520.
2-Oxoglutarate => Succinyl-CoA. 2 Reduced ferredoxin + Succinyl-CoA + CO2 + 2 H+ <=> 2 Oxidized ferredoxin + 2-Oxoglutarate + CoA (R01197, EC 1.2.7.11, 1.2.7.3). Catalysed by 2-oxoglutarate/2-oxoacid ferredoxin oxidoreductase subunit alpha: HWD60_05465, HWD60_18425; 2-oxoglutarate/2-oxoacid ferredoxin oxidoreductase subunit beta: HWD60_05470, HWD60_18420.
2-Oxoglutarate => Succinyl-CoA. 2-Oxoglutarate + CoA + NAD+ <=> Succinyl-CoA + CO2 + NADH + H+ (R08549, EC 1.2.1.105). Catalysed by 2-oxoglutarate dehydrogenase E1 component: HWD60_13450; dihydrolipoyl dehydrogenase: HWD60_07445, lpdA.
2-Oxoadipate => Glutaryl-CoA. 2-Oxoadipate + CoA + NAD+ <=> Glutaryl-CoA + CO2 + NADH + H+ (R01933, EC 1.2.1.-). Catalysed by dihydrolipoyl dehydrogenase: HWD60_07445, lpdA.
(S)-2-Acetolactate => (R)-Acetoin. (S)-2-Acetolactate <=> (R)-Acetoin + CO2 (R02948, EC 4.1.1.5). Catalysed by acetolactate decarboxylase: budA (HWD60_09340).
3-Methyl-2-oxobutanoic acid => 2-Methylpropanoyl-CoA. 3-Methyl-2-oxobutanoic acid + CoA + NAD+ <=> 2-Methylpropanoyl-CoA + CO2 + NADH + H+ (R01210, EC 1.2.1.25). Catalysed by dihydrolipoyl dehydrogenase: HWD60_07445, lpdA.
2-Oxobutanoate <=> (S)-2-Aminobutanoate. (S)-2-Aminobutanoate + 2-Oxoglutarate <=> 2-Oxobutanoate + L-Glutamate (R10991, EC 2.6.1.42). Catalysed by branched-chain amino acid aminotransferase: HWD60_16915.
(S)-3-Methyl-2-oxopentanoic acid => (S)-2-Methylbutanoyl-CoA. (S)-3-Methyl-2-oxopentanoic acid + CoA + NAD+ <=> (S)-2-Methylbutanoyl-CoA + CO2 + NADH + H+ (R03171, EC 1.2.1.25). Catalysed by dihydrolipoyl dehydrogenase: HWD60_07445, lpdA.
Oxaloacetate <=> L-Aspartate. L-Aspartate + 2-Oxoglutarate <=> Oxaloacetate + L-Glutamate (R00355, EC 2.6.1.1). Catalysed by aspartate aminotransferase: HWD60_14520.
alpha-Isopropylmalate => (2R,3S)-3-Isopropylmalate. (2R,3S)-3-Isopropylmalate <=> alpha-Isopropylmalate (R10170, EC 4.2.1.33). Catalysed by 3-isopropylmalate dehydratase: leuC.
(2R,3S)-3-Isopropylmalate => 4-Methyl-2-oxopentanoate. (2R,3S)-3-Isopropylmalate + NAD+ <=> 4-Methyl-2-oxopentanoate + CO2 + NADH + H+ (R10052, EC 1.1.1.85). Catalysed by 3-isopropylmalate dehydrogenase: leuB.
4-Methyl-2-oxopentanoate <=> L-Leucine. L-Leucine + 2-Oxoglutarate <=> 4-Methyl-2-oxopentanoate + L-Glutamate (R01090, EC 2.6.1.42). Catalysed by branched-chain amino acid aminotransferase: HWD60_16915.
4-Methyl-2-oxopentanoate => 3-Methylbutanoyl-CoA. 4-Methyl-2-oxopentanoate + CoA + NAD+ <=> 3-Methylbutanoyl-CoA + CO2 + NADH + H+ (R01651, EC 1.2.1.25). Catalysed by dihydrolipoyl dehydrogenase: HWD60_07445, lpdA.
Links 2-Oxo-5-methylthiopentanoic acid and Homomethionine. 2-Oxo-5-methylthiopentanoic acid + L-Amino acid <=> Homomethionine + 2-Oxo acid (R08622, EC 2.6.1.-). Catalysed by branched-chain amino acid aminotransferase: HWD60_16915.
Links 2-Oxo-6-methylthiohexanoic acid and Dihomomethionine. 2-Oxo-6-methylthiohexanoic acid + L-Amino acid <=> Dihomomethionine + 2-Oxo acid (R08626, EC 2.6.1.-). Catalysed by branched-chain amino acid aminotransferase: HWD60_16915.

## Modules complete in this genome
Valine/isoleucine biosynthesis, pyruvate => valine / 2-oxobutanoate => isoleucine (M00019)
Ornithine biosynthesis, glutamate => ornithine (M00028)
Citrate cycle, first carbon oxidation, oxaloacetate => 2-oxoglutarate (M00010)
Citrate cycle, second carbon oxidation, 2-oxoglutarate => oxaloacetate (M00011)
Leucine biosynthesis, 2-oxoisovalerate => 2-oxoisocaproate (M00432)
Pyruvate oxidation, pyruvate => acetyl-CoA (M00307)

## Related pathways
Citrate cycle (TCA cycle); Arginine biosynthesis; Alanine, aspartate and glutamate metabolism; Glycine, serine and threonine metabolism; Cysteine and methionine metabolism; Valine, leucine and isoleucine biosynthesis; Lysine biosynthesis; Lysine degradation; Pyruvate metabolism; Propanoate metabolism; Methane metabolism
